One subsystem of gapseq_com (YunliEricHsieh/IMIC), a genome-scale metabolic model of an organism or community that the file does not name: 78 reactions and 79 genes.
The model file names no subsystems; reactions are grouped by the subsystem or pathway that their identifiers have in BiGG, VMH, KEGG or MetaCyc, so a group may be only a fragment of its pathway.

1. Butyryl-[acyl-carrier protein]:malonyl-CoA C-acyltransferase(decarboxylating, oxoacyl- and enoyl-reducing)
   H+-c0 + NADH-c0 + But-2-enoyl-[acyl-carrier protein]-c0 → Butyryl-ACP-c0 + NAD-c0  (c 8)
   Genes: HLX50_01035 or HLX50_03260 or HLX50_03455 or HLX50_14990 or HLX50_20295 or HLX50_22670 or HLX50_09545 or HLX50_10095 or HLX50_22520

2. butyryl-[acyl-carrier protein]:malonyl-[acyl-carrier-protein] C-acyltransferase (decarboxylating)
   H+-c0 + Butyryl-ACP-c0 + Malonyl-acyl-carrierprotein--c0 → CO2-c0 + 3-Oxohexanoyl-[acp]-c0 + ACP-c0  (c 8)
   Genes: HLX50_02670

3. (3R)-3-Hydroxyhexanoyl-[acyl-carrier-protein]:NADP+ oxidoreductase
   H+-c0 + NADPH-c0 + 3-Oxohexanoyl-[acp]-c0 → NADP-c0 + D-3-Hydroxyhexanoyl-[acp]-c0  (c 8)
   Genes: HLX50_02800 or HLX50_04975 or HLX50_07435 or HLX50_10565 or HLX50_15330 or HLX50_19340 or HLX50_21555

4. (3R)-3-Hydroxypalmitoyl-[acyl-carrier-protein]:NADP+ oxidoreductase
   NADP-c0 + R-3-hydroxypalmitoyl-acyl-carrierprotein--c0 → H+-c0 + NADPH-c0 + 3-oxohexadecanoyl-acp-c0  (c 8)
   Genes: HLX50_12750 or HLX50_12775

5. Tetradecanoyl-[acyl-carrier protein]:malonyl-CoA C-acyltransferase(decarboxylating, oxoacyl- and enoyl-reducing)
   H+-c0 + NADH-c0 + (2E)-Tetradecenoyl-[acp]-c0 → Myristoyl-ACP-c0 + NAD-c0  (c 8)
   Genes: HLX50_01035 or HLX50_03260 or HLX50_03455 or HLX50_14990 or HLX50_20295 or HLX50_22670 or HLX50_04290

6. Tetradecanoyl-[acyl-carrier protein]:malonyl-[acyl-carrier-protein] C-acyltransferase (decarboxylating)
   H+-c0 + Myristoyl-ACP-c0 + Malonyl-acyl-carrierprotein--c0 → CO2-c0 + 3-oxohexadecanoyl-acp-c0 + ACP-c0  (c 8)
   Genes: HLX50_07335 or HLX50_19340 or HLX50_21430 or HLX50_21555

7. (3R)-3-Hydroxypalmitoyl-[acyl-carrier-protein]:NADP+ oxidoreductase
   H+-c0 + NADPH-c0 + 3-oxohexadecanoyl-acp-c0 → NADP-c0 + R-3-hydroxypalmitoyl-acyl-carrierprotein--c0  (c 8)
   Genes: HLX50_04295

8. (3R)-3-Hydroxyhexanoyl-[acyl-carrier-protein]:NADP+ oxidoreductase
   NADP-c0 + D-3-Hydroxyhexanoyl-[acp]-c0 → H+-c0 + NADPH-c0 + 3-Oxohexanoyl-[acp]-c0  (c 8)
   Genes: HLX50_02800 or HLX50_12750

9. Dodecanoyl-[acyl-carrier protein]:malonyl-CoA C-acyltransferase(decarboxylating, oxoacyl- and enoyl-reducing)
   H+-c0 + NADH-c0 + (2E)-Dodecenoyl-[acp]-c0 → Dodecanoyl-ACP-c0 + NAD-c0  (c 8)
   Genes: HLX50_01035 or HLX50_03260 or HLX50_03455 or HLX50_14990 or HLX50_20295 or HLX50_22670 or HLX50_04290

10. dodecanoyl-[acyl-carrier-protein]:malonyl-[acyl-carrier-protein] C-acyltransferase (decarboxylating)
   H+-c0 + Dodecanoyl-ACP-c0 + Malonyl-acyl-carrierprotein--c0 → CO2-c0 + 3-oxotetradecanoyl-acp-c0 + ACP-c0  (c 8)
   Genes: HLX50_12750

11. (3R)-3-Hydroxytetradecanoyl-[acyl-carrier-protein]:NADP+ oxidoreductase
   H+-c0 + NADPH-c0 + 3-oxotetradecanoyl-acp-c0 → NADP-c0 + (R)-3-Hydroxytetradecanoyl-[acyl-carrier-protein]-c0  (c 8)
   Genes: HLX50_12750

12. (3R)-3-Hydroxybutanoyl-[acyl-carrier protein]:NADP+ oxidoreductase
   NADP-c0 + (R)-3-Hydroxybutanoyl-[acyl-carrier protein]-c0 → H+-c0 + NADPH-c0 + Acetoacetyl-ACP-c0  (c 8)
   Genes: HLX50_00170 or HLX50_05900 or HLX50_07305

13. Octanoyl-[acyl-carrier protein]:malonyl-CoA C-acyltransferase(decarboxylating, oxoacyl- and enoyl-reducing)
   H+-c0 + NADH-c0 + (2E)-Octenoyl-[acp]-c0 → Octanoyl-ACP-c0 + NAD-c0  (c 8)
   Genes: HLX50_04290

14. Octanoyl-[acyl-carrier protein]:malonyl-[acyl-carrier-protein] C-acyltransferase (decarboxylating)
   H+-c0 + Octanoyl-ACP-c0 + Malonyl-acyl-carrierprotein--c0 → CO2-c0 + 3-oxodecanoyl-acp-c0 + ACP-c0  (c 8)
   Genes: HLX50_22460

15. (3R)-3-Hydroxydecanoyl-[acyl-carrier-protein]:NADP+ oxidoreductase
   H+-c0 + NADPH-c0 + 3-oxodecanoyl-acp-c0 → NADP-c0 + (R)-3-Hydroxydecanoyl-[acyl-carrier protein]-c0  (c 8)
   Genes: HLX50_04960

16. (3R)-3-Hydroxydodecanoyl-[acyl-carrier-protein]:NADP+ oxidoreductase
   NADP-c0 + D-3-Hydroxydodecanoyl-[acp]-c0 → H+-c0 + NADPH-c0 + 3-oxododecanoyl-acp-c0  (c 8)
   Genes: HLX50_00170 or HLX50_07305

17. Hexanoyl-[acyl-carrier protein]:malonyl-CoA C-acyltransferase(decarboxylating, oxoacyl- and enoyl-reducing)
   H+-c0 + NADH-c0 + (2E)-Hexenoyl-[acp]-c0 → Hexanoyl-ACP-c0 + NAD-c0  (c 8)
   Genes: HLX50_01035 or HLX50_03260 or HLX50_03455 or HLX50_14990 or HLX50_20295 or HLX50_22670 or HLX50_04290

18. hexanoyl-[acyl-carrier protein]:malonyl-[acyl-carrier-protein] C-acyltransferase (decarboxylating)
   H+-c0 + Hexanoyl-ACP-c0 + Malonyl-acyl-carrierprotein--c0 → CO2-c0 + 3-oxooctanoyl-acp-c0 + ACP-c0  (c 8)
   Genes: HLX50_02960 or HLX50_04960 or HLX50_10990

19. (3R)-3-Hydroxyoctanoyl-[acyl-carrier-protein]:NADP+ oxidoreductase
   H+-c0 + NADPH-c0 + 3-oxooctanoyl-acp-c0 → NADP-c0 + (R)-3-Hydroxyoctanoyl-[acyl-carrier protein]-c0  (c 8)
   Genes: HLX50_12750 or HLX50_12775

20. (3R)-3-Hydroxyoctanoyl-[acyl-carrier-protein]:NADP+ oxidoreductase
   NADP-c0 + (R)-3-Hydroxyoctanoyl-[acyl-carrier protein]-c0 → H+-c0 + NADPH-c0 + 3-oxooctanoyl-acp-c0  (c 8)
   Genes: HLX50_07305

21. Decanoyl-[acyl-carrier protein]:malonyl-CoA C-acyltransferase(decarboxylating, oxoacyl- and enoyl-reducing)
   H+-c0 + NADH-c0 + (2E)-Decenoyl-[acp]-c0 → Decanoyl-ACP-c0 + NAD-c0  (c 8)
   Genes: HLX50_01035 or HLX50_03260 or HLX50_03455 or HLX50_14990 or HLX50_20295 or HLX50_22670 or HLX50_04290

22. Decanoyl-[acyl-carrier protein]:malonyl-[acyl-carrier-protein] C-acyltransferase (decarboxylating)
   H+-c0 + Decanoyl-ACP-c0 + Malonyl-acyl-carrierprotein--c0 → CO2-c0 + 3-oxododecanoyl-acp-c0 + ACP-c0  (c 8)
   Genes: HLX50_12750 or HLX50_12775

23. (3R)-3-Hydroxydodecanoyl-[acyl-carrier-protein]:NADP+ oxidoreductase
   H+-c0 + NADPH-c0 + 3-oxododecanoyl-acp-c0 → NADP-c0 + D-3-Hydroxydodecanoyl-[acp]-c0  (c 8)
   Genes: HLX50_02965

24. (3R)-3-Hydroxytetradecanoyl-[acyl-carrier-protein]:NADP+ oxidoreductase
   NADP-c0 + (R)-3-Hydroxytetradecanoyl-[acyl-carrier-protein]-c0 → H+-c0 + NADPH-c0 + 3-oxotetradecanoyl-acp-c0  (c 8)
   Genes: HLX50_07305 or HLX50_07905 or HLX50_08245 or HLX50_10855 or HLX50_19610 or HLX50_20985 or HLX50_21260 or HLX50_22825

25. Hexadecanoyl-[acyl-carrier protein]:malonyl-CoA C-acyltransferase(decarboxylating, oxoacyl- and enoyl-reducing)
   H+-c0 + NADH-c0 + (2E)-Hexadecenoyl-[acp]-c0 → hexadecanoyl-acp-c0 + NAD-c0  (c 8)
   Genes: HLX50_01035 or HLX50_03260 or HLX50_03455 or HLX50_14990 or HLX50_20295 or HLX50_22670 or HLX50_04290

26. enoyl-[acyl-carrier-protein] reductase (NADH) (n-C12:1)
   NAD-c0 + cis-dodec-5-enoyl-[acyl-carrier protein]-c0 → H+-c0 + NADH-c0 + trans-3-cis-5-dodecenoyl-[acyl-carrier protein]-c0  (c 8)
   Genes: HLX50_04975 or HLX50_14695

27. acyl-[acyl-carrier-protein]:NAD+ oxidoreductase
   H+-c0 + NADH-c0 + trans-2,3-Dehydroacyl-[acyl-carrier protein]-c0 → NAD-c0 + Acyl-[acyl-carrier protein]-c0  (c 8)
   Genes: HLX50_04265

28. enoyl-[acyl-carrier-protein] reductase (NADH) (n-C14:1)
   Tetradecenoyl-ACP-c0 + NAD-c0 → H+-c0 + NADH-c0 + trans-3-cis-7-myristoleoyl-[acyl-carrier protein]-c0  (c 8)
   Genes: HLX50_09710

29. R07765
   H+-c0 + NADH-c0 + (2E)-Octadecenoyl-[acp]-c0 → NAD-c0 + Stearoyl-[acyl-carrier protein]-c0  (c 8)
   Genes: HLX50_10095 or HLX50_22520

30. enoyl-[acyl-carrier-protein] reductase (NADH) (n-C16:1)
   Hexadecenoyl-ACP-c0 + NAD-c0 → H+-c0 + NADH-c0 + trans-3-cis-9-palmitoleoyl-[acyl-carrier protein]-c0  (c 8)
   Genes: HLX50_08055

31. enoyl-[acyl-carrier-protein] reductase (NADH) (n-C12:1)
   H+-c0 + NADH-c0 + trans-3-cis-5-dodecenoyl-[acyl-carrier protein]-c0 → NAD-c0 + cis-dodec-5-enoyl-[acyl-carrier protein]-c0  (c 8)
   Genes: HLX50_11245

32. 3-oxoacyl-[acyl-carrier-protein] synthase (n-C14:1)
   H+-c0 + Malonyl-acyl-carrierprotein--c0 + cis-dodec-5-enoyl-[acyl-carrier protein]-c0 → CO2-c0 + ACP-c0 + 3-oxo-cis-myristol-7-eoyl-[acyl-carrier protein]-c0  (c 8)
   Genes: HLX50_21310

33. 3-oxoacyl-[acyl-carrier-protein] reductase (n-C14:1)
   H+-c0 + NADPH-c0 + 3-oxo-cis-myristol-7-eoyl-[acyl-carrier protein]-c0 → NADP-c0 + (R)-3-hydroxy-cis-myristol-7-eoyl-[acyl-carrier protein]-c0  (c 8)
   Genes: HLX50_19340

34. 3-hydroxyacyl-[acyl-carrier-protein] dehydratase (n-C14:1)
   (R)-3-hydroxy-cis-myristol-7-eoyl-[acyl-carrier protein]-c0 → H2O-c0 + trans-3-cis-7-myristoleoyl-[acyl-carrier protein]-c0  (c 8)
   Genes: HLX50_07270

35. enoyl-[acyl-carrier-protein] reductase (NADH) (n-C14:1)
   H+-c0 + NADH-c0 + trans-3-cis-7-myristoleoyl-[acyl-carrier protein]-c0 → Tetradecenoyl-ACP-c0 + NAD-c0  (c 8)
   Genes: HLX50_06800 and (HLX50_20980 or HLX50_20985)

36. 3-oxoacyl-[acyl-carrier-protein] synthase (n-C16:1)
   H+-c0 + Tetradecenoyl-ACP-c0 + Malonyl-acyl-carrierprotein--c0 → CO2-c0 + ACP-c0 + 3-oxo-cis-palm-9-eoyl-[acyl-carrier protein]-c0  (c 8)
   Genes: HLX50_21310

37. 3-oxoacyl-[acyl-carrier-protein] reductase (n-C16:1)
   H+-c0 + NADPH-c0 + 3-oxo-cis-palm-9-eoyl-[acyl-carrier protein]-c0 → NADP-c0 + (R)-3-hydroxy-cis-palm-9-eoyl-[acyl-carrier protein]-c0  (c 8)
   Genes: HLX50_16305 or HLX50_21220

38. 3-oxoacyl-[acyl-carrier-protein] reductase (n-C12:1)
   NADP-c0 + (R)-3-hydroxy-cis-dodec-5-enoyl-[acyl-carrier protein]-c0 → H+-c0 + NADPH-c0 + 3-oxo-cis-dodec-5-enoyl-[acyl-carrier protein]-c0  (c 8)
   Genes: HLX50_11245

39. Acyl-[acyl-carrier-protein]:malonyl-[acyl-carrier-protein] C-acyltransferase (decarboxylating)
   H+-c0 + Acetyl-ACP-c0 + Malonyl-acyl-carrierprotein--c0 → CO2-c0 + Acetoacetyl-ACP-c0 + ACP-c0  (c 8)
   Genes: HLX50_12750

40. (3R)-3-Hydroxybutanoyl-[acyl-carrier protein]:NADP+ oxidoreductase
   H+-c0 + NADPH-c0 + Acetoacetyl-ACP-c0 → NADP-c0 + (R)-3-Hydroxybutanoyl-[acyl-carrier protein]-c0  (c 8)
   Genes: HLX50_07335 or HLX50_19340 or HLX50_21430 or HLX50_21555

41. 3-oxoacyl-[acyl-carrier-protein] reductase (n-C14:1)
   NADP-c0 + (R)-3-hydroxy-cis-myristol-7-eoyl-[acyl-carrier protein]-c0 → H+-c0 + NADPH-c0 + 3-oxo-cis-myristol-7-eoyl-[acyl-carrier protein]-c0  (c 8)
   Genes: HLX50_19505

42. 3-oxoacyl-[acyl-carrier-protein] reductase (n-C12:1)
   H+-c0 + NADPH-c0 + 3-oxo-cis-dodec-5-enoyl-[acyl-carrier protein]-c0 → NADP-c0 + (R)-3-hydroxy-cis-dodec-5-enoyl-[acyl-carrier protein]-c0  (c 8)
   Genes: HLX50_12750 or HLX50_12775

43. 3-hydroxyacyl-[acyl-carrier-protein] dehydratase (n-C12:1)
   (R)-3-hydroxy-cis-dodec-5-enoyl-[acyl-carrier protein]-c0 → H2O-c0 + trans-3-cis-5-dodecenoyl-[acyl-carrier protein]-c0  (c 8)
   Genes: HLX50_07270

44. (3R)-3-Hydroxybutanoyl-[acyl-carrier-protein] hydro-lyase
   H2O-c0 + (2E)-Hexenoyl-[acp]-c0 → D-3-Hydroxyhexanoyl-[acp]-c0  (c 8)
   Genes: HLX50_12750

45. (3R)-3-Hydroxybutanoyl-[acyl-carrier-protein] hydro-lyase
   D-3-Hydroxyhexanoyl-[acp]-c0 → H2O-c0 + (2E)-Hexenoyl-[acp]-c0  (c 8)
   Genes: HLX50_01035 or HLX50_03260 or HLX50_03455 or HLX50_14990 or HLX50_20295 or HLX50_22670 or HLX50_10110

46. (3R)-3-Hydroxypalmitoyl-[acyl-carrier-protein] hydro-lyase
   (2E)-Hexadecenoyl-[acp]-c0 + H2O-c0 → R-3-hydroxypalmitoyl-acyl-carrierprotein--c0  (c 8)
   Genes: HLX50_23170

47. (3R)-3-Hydroxypalmitoyl-[acyl-carrier-protein] hydro-lyase
   R-3-hydroxypalmitoyl-acyl-carrierprotein--c0 → (2E)-Hexadecenoyl-[acp]-c0 + H2O-c0  (c 8)
   Genes: HLX50_21500

48. trans hexadecenoyl-[acp] reductase
   H+-c0 + NADH-c0 + (2E)-Hexadecenoyl-[acp]-c0 → Palmitoyl-ACP-c0 + NAD-c0  (c 8)
   Genes: HLX50_19505

49. 3-oxoacyl-[acyl-carrier-protein] synthase (n-C18:0)
   H+-c0 + Palmitoyl-ACP-c0 + Malonyl-acyl-carrierprotein--c0 → CO2-c0 + ACP-c0 + 3-Oxooctadecanoyl-[acyl-carrier protein]-c0  (c 8)
   Genes: HLX50_21310

50. 3-oxoacyl-[acyl-carrier-protein] reductase (n-C18:0)
   H+-c0 + NADPH-c0 + 3-Oxooctadecanoyl-[acyl-carrier protein]-c0 → NADP-c0 + R-3-Hydroxyoctadecanoyl-acyl-carrierprotein--c0  (c 8)
   Genes: HLX50_06800

51. 3-oxoacyl-[acyl-carrier-protein] reductase (n-C16:1)
   NADP-c0 + (R)-3-hydroxy-cis-palm-9-eoyl-[acyl-carrier protein]-c0 → H+-c0 + NADPH-c0 + 3-oxo-cis-palm-9-eoyl-[acyl-carrier protein]-c0  (c 8)
   Genes: HLX50_02960 or HLX50_04960 or HLX50_10990

52. 3-oxoacyl-[acyl-carrier-protein] reductase (n-C18:1)
   H+-c0 + NADPH-c0 + 3-oxo-cis-vacc-11-enoyl-[acyl-carrier protein]-c0 → NADP-c0 + (R)-3-hydroxy-cis-vacc-11-enoyl-[acyl-carrier protein]-c0  (c 8)
   Genes: HLX50_05060

53. 3-oxoacyl-[acyl-carrier-protein] reductase (n-C18:0)
   NADP-c0 + R-3-Hydroxyoctadecanoyl-acyl-carrierprotein--c0 → H+-c0 + NADPH-c0 + 3-Oxooctadecanoyl-[acyl-carrier protein]-c0  (c 8)
   Genes: HLX50_00165

54. 3-oxoacyl-[acyl-carrier-protein] synthase (n-C12:1)
   H+-c0 + Malonyl-acyl-carrierprotein--c0 + cis-dec-3-enoyl-[acyl-carrier protein]-c0 → CO2-c0 + ACP-c0 + 3-oxo-cis-dodec-5-enoyl-[acyl-carrier protein]-c0  (c 8)
   Genes: HLX50_14695

55. 3-oxoacyl-[acyl-carrier-protein] synthase (n-C18:1)
   H+-c0 + Hexadecenoyl-ACP-c0 + Malonyl-acyl-carrierprotein--c0 → CO2-c0 + ACP-c0 + 3-oxo-cis-vacc-11-enoyl-[acyl-carrier protein]-c0  (c 8)
   Genes: HLX50_21310

56. enoyl-[acyl-carrier-protein] reductase (NADH) (n-C16:1)
   H+-c0 + NADH-c0 + trans-3-cis-9-palmitoleoyl-[acyl-carrier protein]-c0 → Hexadecenoyl-ACP-c0 + NAD-c0  (c 8)
   Genes: HLX50_19505

57. enoyl-[acyl-carrier-protein] reductase (NADH) (n-C18:1)
   Octadecenoyl-ACP-c0 + NAD-c0 → H+-c0 + NADH-c0 + trans-3-cis-11-vacceoyl-[acyl-carrier protein]-c0  (c 8)
   Genes: HLX50_15330

58. enoyl-[acyl-carrier-protein] reductase (NADH) (n-C18:1)
   H+-c0 + NADH-c0 + trans-3-cis-11-vacceoyl-[acyl-carrier protein]-c0 → Octadecenoyl-ACP-c0 + NAD-c0  (c 8)
   Genes: HLX50_19505

59. b-ketoacyl synthetase (Iso-C14:0)
   12 H+-c0 + 8 NADPH-c0 + 4 Malonyl-acyl-carrierprotein--c0 + Iso-C6-c0 → 4 CO2-c0 + 8 NADP-c0 + 4 H2O-c0 + 4 ACP-c0 + Iso-C14-c0  (c 8)
   Genes: HLX50_21825

60. 3-oxoacyl-[acyl-carrier-protein] reductase (n-C18:1)
   NADP-c0 + (R)-3-hydroxy-cis-vacc-11-enoyl-[acyl-carrier protein]-c0 → H+-c0 + NADPH-c0 + 3-oxo-cis-vacc-11-enoyl-[acyl-carrier protein]-c0  (c 8)
   Genes: HLX50_15205 and HLX50_21835

61. b-ketoacyl synthetase (Iso-C15:0)
   12 H+-c0 + 8 NADPH-c0 + 4 Malonyl-acyl-carrierprotein--c0 + Iso-C7-c0 → 4 CO2-c0 + 8 NADP-c0 + 4 H2O-c0 + 4 ACP-c0 + iso-C15-c0  (c 8)

62. (3R)-3-Hydroxybutanoyl-[acyl-carrier-protein] hydro-lyase
   H2O-c0 + (2E)-Decenoyl-[acp]-c0 → (R)-3-Hydroxydecanoyl-[acyl-carrier protein]-c0  (c 8)
   Genes: HLX50_19340

63. (3R)-3-Hydroxybutanoyl-[acyl-carrier-protein] hydro-lyase
   (R)-3-Hydroxydecanoyl-[acyl-carrier protein]-c0 → H2O-c0 + (2E)-Decenoyl-[acp]-c0  (c 8)
   Genes: HLX50_04980 or HLX50_15330 or HLX50_16180

64. (3R)-3-Hydroxypalmitoyl-[acyl-carrier-protein] hydro-lyase
   H2O-c0 + (2E)-Tetradecenoyl-[acp]-c0 → (R)-3-Hydroxytetradecanoyl-[acyl-carrier-protein]-c0  (c 8)
   Genes: HLX50_02960 or HLX50_11120

65. (3R)-3-Hydroxypalmitoyl-[acyl-carrier-protein] hydro-lyase
   (R)-3-Hydroxytetradecanoyl-[acyl-carrier-protein]-c0 → H2O-c0 + (2E)-Tetradecenoyl-[acp]-c0  (c 8)
   Genes: HLX50_04960 or HLX50_04980

66. (3R)-3-Hydroxypalmitoyl-[acyl-carrier protein] hydro-lyase
   H2O-c0 + 2-Hexadecenoyl-[acyl-carrier protein]-c0 → R-3-hydroxypalmitoyl-acyl-carrierprotein--c0  (c 8)
   Genes: HLX50_05060

67. (3R)-3-Hydroxypalmitoyl-[acyl-carrier protein] hydro-lyase
   R-3-hydroxypalmitoyl-acyl-carrierprotein--c0 → H2O-c0 + 2-Hexadecenoyl-[acyl-carrier protein]-c0  (c 8)
   Genes: HLX50_21130

68. 3-hydroxyacyl-[acyl-carrier-protein] dehydratase (n-C4:0)
   H2O-c0 + But-2-enoyl-[acyl-carrier protein]-c0 → (R)-3-Hydroxyacyl-[acyl-carrier protein]-c0  (c 8)
   Genes: HLX50_04290

69. 3-hydroxyacyl-[acyl-carrier-protein] dehydratase (n-C4:0)
   (R)-3-Hydroxyacyl-[acyl-carrier protein]-c0 → H2O-c0 + But-2-enoyl-[acyl-carrier protein]-c0  (c 8)
   Genes: HLX50_08340

70. b-ketoacyl synthetase (C15:0)
   15 H+-c0 + 10 NADPH-c0 + 5 Malonyl-acyl-carrierprotein--c0 + Fatty Acid (n-C5-c0 → 5 CO2-c0 + 10 NADP-c0 + 5 H2O-c0 + 5 ACP-c0 + pentadecanoyl-ACP (n-C15-c0  (c 8)
   Genes: HLX50_02140 or HLX50_04245 or HLX50_08315

71. b-ketoacyl synthetase (Iso-C16:0)
   15 H+-c0 + 10 NADPH-c0 + 5 Malonyl-acyl-carrierprotein--c0 + Iso-C6-c0 → 5 CO2-c0 + 10 NADP-c0 + 5 H2O-c0 + 5 ACP-c0 + Iso-C16-c0  (c 8)
   Genes: HLX50_20905

72. b-ketoacyl synthetase (C17:0)
   18 H+-c0 + 12 NADPH-c0 + 6 Malonyl-acyl-carrierprotein--c0 + Fatty Acid (n-C5-c0 → 6 CO2-c0 + 12 NADP-c0 + 6 H2O-c0 + 6 ACP-c0 + heptadecanoyl-ACP (n-C17-c0  (c 8)
   Genes: HLX50_02140 or HLX50_04245 or HLX50_08315

73. MALONYL-ACPDECARBOX-RXN.d
   H+-c0 + Malonyl-acyl-carrierprotein--c0 → CO2-c0 + Acetyl-ACP-c0  (c 8)
   Genes: HLX50_04975 or HLX50_10565 or HLX50_15330

74. 3-hydroxyacyl-[acyl-carrier-protein] dehydratase (n-C18:1)
   (R)-3-hydroxy-cis-vacc-11-enoyl-[acyl-carrier protein]-c0 → H2O-c0 + trans-3-cis-11-vacceoyl-[acyl-carrier protein]-c0  (c 8)
   Genes: HLX50_05355 or HLX50_09775 or HLX50_10420 or HLX50_18945 or HLX50_19225

75. 3-hydroxyacyl-[acyl-carrier-protein] dehydratase (n-C18:0)
   R-3-Hydroxyoctadecanoyl-acyl-carrierprotein--c0 → H2O-c0 + trans-octadec-2-enoyl-[acyl-carrier protein]-c0  (c 8)
   Genes: HLX50_01050 or HLX50_04295 or HLX50_14025 or HLX50_21220 or HLX50_21335

76. (3R)-3-Hydroxybutanoyl-[acyl-carrier-protein] hydro-lyase
   (R)-3-Hydroxybutanoyl-[acyl-carrier protein]-c0 → H2O-c0 + But-2-enoyl-[acyl-carrier protein]-c0  (c 8)
   Genes: HLX50_01035 or HLX50_03260 or HLX50_03455 or HLX50_14990 or HLX50_20295 or HLX50_22670 or HLX50_04290

77. 3-hydroxyacyl-[acyl-carrier-protein] dehydratase (n-C16:1)
   (R)-3-hydroxy-cis-palm-9-eoyl-[acyl-carrier protein]-c0 → H2O-c0 + trans-3-cis-9-palmitoleoyl-[acyl-carrier protein]-c0  (c 8)
   Genes: HLX50_20975 or HLX50_09600 or HLX50_20965 or HLX50_20970

78. (3R)-3-Hydroxybutanoyl-[acyl-carrier-protein] hydro-lyase
   (R)-3-Hydroxyoctanoyl-[acyl-carrier protein]-c0 → H2O-c0 + (2E)-Octenoyl-[acp]-c0  (c 8)
   Genes: HLX50_07335

Genes: HLX50_01035, HLX50_03260, HLX50_03455, HLX50_14990, HLX50_20295, HLX50_22670, HLX50_09545, HLX50_10095, HLX50_22520, HLX50_04290, HLX50_10110, HLX50_21500, HLX50_04980, HLX50_15330, HLX50_16180, HLX50_07335, HLX50_04960, HLX50_12750, HLX50_12775, HLX50_02800, HLX50_00170, HLX50_05900, HLX50_07305, HLX50_07905, HLX50_08245, HLX50_10855, HLX50_19610, HLX50_20985, HLX50_21260, HLX50_22825, HLX50_22460, HLX50_19340, HLX50_21430, HLX50_21555, HLX50_02670, HLX50_02960, HLX50_10990, HLX50_04265, HLX50_21130, HLX50_07270, HLX50_20975, HLX50_09600, HLX50_20965, HLX50_20970, HLX50_01050, HLX50_04295, HLX50_14025, HLX50_21220, HLX50_21335, HLX50_05355, HLX50_09775, HLX50_10420, HLX50_18945, HLX50_19225, HLX50_08340, HLX50_16305, HLX50_06800, HLX50_05060, HLX50_14695, HLX50_21310, HLX50_11245, HLX50_20980, HLX50_19505, HLX50_21825, HLX50_02140, HLX50_04245, HLX50_08315, HLX50_20905, HLX50_04975, HLX50_10565, HLX50_23170, HLX50_11120, HLX50_07435, HLX50_02965, HLX50_00165, HLX50_15205, HLX50_21835, HLX50_09710, HLX50_08055

Subsystem: (5Z)-dodecenoate biosynthesis I